AGORA2 Neisseria mucosa ATCC 25996: Ubiquinone and other terpenoid-quinone biosynthesis
Organism: Neisseria mucosa ATCC 25996
13 reactions and 11 genes.
Reactions are grouped by the subsystem they have in other AGORA2 strains.

1. S-adenosylmethione:2-demthylmenaquinole methyltransferase (menaquinone 8), EC 2.1.1.163
   2-Demethylmenaquinol 8 + S-Adenosyl-L-methionine -> S-Adenosyl-L-homocysteine + H+ + Menaquinol 8  (cytoplasm)
   Genes: 546266.6.peg.1679

2. S-adenosylmethione:2-demthylmenaquinone methyltransferase (menaquinone 8)
   2-Demethylmenaquinone 8 + S-Adenosyl-L-methionine <-> S-Adenosyl-L-homocysteine + H+ + Menaquinone 8  (cytoplasm)
   Genes: 546266.6.1679.peg

3. 3-demethylubiquinone-9 3-o-methyltransferase, EC 2.1.1.64
   S-Adenosyl-L-methionine + 2-Octaprenyl-3-methyl-5-hydroxy-6-methoxy-1,4-benzoquinone <-> S-Adenosyl-L-homocysteine + Ubiquinone-8  (cytoplasm)
   Genes: 546266.6.2296_11.peg or 546266.6.2296_11.peg

4. 2-heptaprenyl-1,4-naphthoquinone methyltransferase (EC 2.1.1.163), EC 2.1.1.-
   S-Adenosyl-L-methionine + Demethylphylloquinone <-> S-Adenosyl-L-homocysteine + H+ + phylloquinone  (cytoplasm)
   Genes: g.2185.peg.362

5. Chorismate pyruvate lyase, EC 4.1.3.40
   chorismate -> 4-hydroxybenzoate + Pyruvate  (cytoplasm)
   Genes: 546266.6.584_1.peg

6. Hydroxybenzoate octaprenyltransferase, EC 2.5.1.39
   4-hydroxybenzoate + all-trans-Octaprenyl diphosphate -> 3-Octaprenyl-4-hydroxybenzoate + Diphosphate  (cytoplasm)
   Genes: 546266.6.2050_4.peg

7. Octaprenyl-hydroxybenzoate decarboxylase, EC 4.1.1.-
   3-Octaprenyl-4-hydroxybenzoate + H+ -> 2-Octaprenylphenol + CO2  (cytoplasm)
   Genes: 546266.6.539_6.peg

8. 2-Octaprenylphenol hydroxylase
   2-Octaprenylphenol + 0.5 O2 -> 2-Octaprenyl-6-hydroxyphenol  (cytoplasm)
   Genes: 546266.6.peg.2464

9. 2-octaprenyl-6-hydroxyphenol methylase, EC 2.1.1.222, 2.1.1.64
   2-Octaprenyl-6-hydroxyphenol + S-Adenosyl-L-methionine -> 2-Octaprenyl-6-methoxyphenol + S-Adenosyl-L-homocysteine + H+  (cytoplasm)
   Genes: 546266.6.2296_11.peg or 546266.6.2296_11.peg

10. 2-octaprenyl-6-methoxyphenol hydroxylase, EC 1.14.13.-
   2-Octaprenyl-6-methoxyphenol + O2 -> 2-Octaprenyl-6-methoxy-1,4-benzoquinone + H2O  (cytoplasm)
   Genes: 546266.6.2132.peg

11. 2-Octaprenyl-6-methoxy-benzoquinol methylase, EC 2.1.1.201
   2-Octaprenyl-6-methoxy-1,4-benzoquinol + S-Adenosyl-L-methionine -> 2-Octaprenyl-3-methyl-6-methoxy- 1,4-benzoquinol + S-Adenosyl-L-homocysteine + H+  (cytoplasm)
   Genes: 546266.6.peg.1679

12. 2-Octaprenyl-3-methyl-6-methoxy-1,4-benzoquinol hydroxylase
   2-Octaprenyl-3-methyl-6-methoxy- 1,4-benzoquinol + 0.5 O2 -> 2-Octaprenyl-3-methyl-5-hydroxy-6-methoxy-1,4-benzoquinol  (cytoplasm)
   Genes: 546266.6.peg.2132

13. 3-Dimethylubiquinonol 3-methyltransferase, EC 2.1.1.64
   2-Octaprenyl-3-methyl-5-hydroxy-6-methoxy-1,4-benzoquinol + S-Adenosyl-L-methionine -> S-Adenosyl-L-homocysteine + H+ + Ubiquinol-8  (cytoplasm)
   Genes: 546266.6.peg.2296